One subsystem of MCF7model (SysBioChalmers/EnzymeConstrained_humanModels), a genome-scale metabolic model of Homo sapiens: 53 reactions and 82 genes.

reaction | equation | compartment | EC | gene rule | PMID
HMR_4308 | inositol-1-phosphate → glucose-6-phosphate | cytosol | 5.5.1.4 | ISYNA1 | -
HMR_6572 | glucose-6-phosphate → 1D-myo-inositol-3-phosphate | cytosol | 5.5.1.4 | ISYNA1 | -
HMR_6571 | 1D-myo-inositol-3-phosphate + H2O → inositol + Pi | cytosol | 3.1.3.25 | BPNT2 or IMPA1 or IMPA2 | -
HMR_6540 | H2O + inositol-1-phosphate → inositol + Pi | cytosol | 3.1.3.25 | BPNT2 or IMPA1 or IMPA2 | -
HMR_6542 | ATP + PI pool → 1-phosphatidyl-1D-myo-inositol-3-phosphate + ADP | cytosol | 2.7.1.137 | PIK3C3 | -
HMR_6543 | 1-phosphatidyl-1D-myo-inositol-3-phosphate + H2O → PI pool + Pi | cytosol | 3.1.3.64 | MTMR12 or MTM1 | -
HMR_6546 | ATP + PI pool → 1-phosphatidyl-1D-myo-inositol-4-phosphate + ADP | cytosol | 2.7.1.67 | PI4K2B or PI4KB or PI4K2A or PI4KA | -
HMR_6547 | 1-phosphatidyl-1D-myo-inositol-4-phosphate + H2O → PI pool + Pi | cytosol | 3.1.3.- | MTMR7 or PHPT1 or MTMR1 or MTMR2 or TNS2 or NT5DC3 or FIG4 or PLPPR5 or NT5C or SGPP1 or CTDSPL2 or MTMR6 or DUSP11 or PTPDC1 or SGPP2 or MTMR14 or INPPL1 or PMPCA or INPP5F or NT5M or SACM1L or MDP1 | -
HMR_6579 | ATP + PI pool → 1-phosphatidyl-1D-myo-inositol-5-phosphate + ADP | cytosol | 2.7.1.68 | PIP5K1A or PIP5KL1 or PIP5K1C | -
HMR_6554 | 1-phosphatidyl-1D-myo-inositol-5-phosphate + ATP → ADP + phosphatidylinositol-4,5-bisphosphate | cytosol | 2.7.1.149 | ENSG00000141720 or PIP4K2A or PIP4K2C | -
HMR_6552 | H2O + phosphatidylinositol-4,5-bisphosphate → 1-phosphatidyl-1D-myo-inositol-4-phosphate + Pi | cytosol | 3.1.3.36 | SYNJ2 or OCRL or INPP5E or SYNJ1 or INPP5B | -
HMR_6548 | 1-phosphatidyl-1D-myo-inositol-4-phosphate + ATP → 1-phosphatidyl-1D-myo-inositol-3,4-bisphosphate + ADP | cytosol | 2.7.1.154 | PIK3C2A or PIK3C2B | -
1-Phosphatidyl-1D-Myo-Inositol-3, 4-Bisphosphate 4-Phosphohydrolase | 1-phosphatidyl-1D-myo-inositol-3,4-bisphosphate + H2O → 1-phosphatidyl-1D-myo-inositol-3-phosphate + Pi | cytosol | 3.1.3.66 | INPP4A or INPP4B | -
HMR_6544 | 1-phosphatidyl-1D-myo-inositol-3-phosphate + ATP → 1-phosphatidyl-myo-inositol-3,5-bisphosphate + ADP | cytosol | 2.7.1.150 | PIKFYVE | -
HMR 6545 | 1-phosphatidyl-myo-inositol-3,5-bisphosphate + H2O → 1-phosphatidyl-1D-myo-inositol-3-phosphate + Pi | cytosol | 3.1.3.- | MTMR7 or PHPT1 or MTMR1 or MTMR2 or TNS2 or NT5DC3 or FIG4 or PLPPR5 or NT5C or SGPP1 or CTDSPL2 or MTMR6 or DUSP11 or PTPDC1 or SGPP2 or MTMR14 or INPPL1 or PMPCA or INPP5F or NT5M or SACM1L or MDP1 | -
HMR_8813 | 1-phosphatidyl-1D-myo-inositol-3-phosphate + ATP → 1-phosphatidyl-1D-myo-inositol-3,4-bisphosphate + ADP | cytosol | 2.7.1.68 | PIP5K1A or PIP5KL1 or PIP5K1C | -
Phosphatidylinositol-3, 4, 5-Trisphosphate 3-Phosphatase | 1-phosphatidyl-1D-myo-inositol-3,4-bisphosphate + H2O → 1-phosphatidyl-1D-myo-inositol-4-phosphate + Pi | cytosol | 3.1.3.67 | PTEN | -
HMR_6551 | 1-phosphatidyl-1D-myo-inositol-4-phosphate + ATP → ADP + phosphatidylinositol-4,5-bisphosphate | cytosol | 2.7.1.68 | PIP5K1A or PIP5KL1 or PIP5K1C | -
HMR_6553 | H2O + phosphatidylinositol-4,5-bisphosphate → 1-phosphatidyl-1D-myo-inositol-5-phosphate + Pi | cytosol | 3.1.3.78 | PIP4P2 or PIP4P1 | -
Phosphatidylinositol-3, 4, 5-Trisphosphate 3-Phosphatase | 1-phosphatidyl-1D-myo-inositol-5-phosphate + H2O → PI pool + Pi | cytosol | 3.1.3.67 | PTEN | -
HMR_8832 | H2O + PI pool → 1,2-diacylglycerol-LD-TAG pool + inositol-1-phosphate | cytosol | 3.1.4.11 | PLCB4 or PLCH1 or PLCD4 or PLCG1 or PLCH2 or PLCB3 or PLCD3 or ENSG00000182621 or PLCD1 or ENSG00000197943 | -
HMR_6587 | 1-phosphatidyl-1D-myo-inositol-5-phosphate + ATP → 1-phosphatidyl-myo-inositol-3,5-bisphosphate + ADP | cytosol | 2.7.1.137 | PIK3C3 | -
HMR_8824 | 1-phosphatidyl-1D-myo-inositol-5-phosphate + ATP → ADP + phosphatidylinositol-3,5-bisphosphate | cytosol | 2.7.1.137 | PIK3C3 | -
HMR_6591 | H2O + phosphatidylinositol-3,5-bisphosphate → 1-phosphatidyl-1D-myo-inositol-5-phosphate + Pi | cytosol | 3.1.3.- | MTMR7 or PHPT1 or MTMR1 or MTMR2 or TNS2 or NT5DC3 or FIG4 or PLPPR5 or NT5C or SGPP1 or CTDSPL2 or MTMR6 or DUSP11 or PTPDC1 or SGPP2 or MTMR14 or INPPL1 or PMPCA or INPP5F or NT5M or SACM1L or MDP1 | -
1-Phosphatidylinositol-4-Phosphate 5-Kinase | ATP + phosphatidylinositol-3,5-bisphosphate → ADP + phosphatidylinositol-3,4,5-trisphosphate | cytosol | 2.7.1.68 | PIP5K1A or PIP5KL1 or PIP5K1C | -
HMR_6556 | H2O + phosphatidylinositol-3,4,5-trisphosphate → phosphatidylinositol-4,5-bisphosphate + Pi | cytosol | 3.1.3.67 | PTEN | -
HMR_6555 | ATP + phosphatidylinositol-4,5-bisphosphate → ADP + phosphatidylinositol-3,4,5-trisphosphate | cytosol | 2.7.1.153 | PIK3CB or PIK3R3 or PIK3CA or PIK3R1 | -
HMR_6557 | H2O + phosphatidylinositol-3,4,5-trisphosphate → 1-phosphatidyl-1D-myo-inositol-3,4-bisphosphate + Pi | cytosol | 3.1.3.- | MTMR7 or PHPT1 or MTMR1 or MTMR2 or TNS2 or NT5DC3 or FIG4 or PLPPR5 or NT5C or SGPP1 or CTDSPL2 or MTMR6 or DUSP11 or PTPDC1 or SGPP2 or MTMR14 or INPPL1 or PMPCA or INPP5F or NT5M or SACM1L or MDP1 | -
HMR_6592 | 1-phosphatidyl-1D-myo-inositol-3,4-bisphosphate + ATP → ADP + phosphatidylinositol-3,4,5-trisphosphate | cytosol | 2.7.1.68 | PIP5K1A or PIP5KL1 or PIP5K1C | -
Phosphatidylinositol-3, 4, 5-Trisphosphate 3-Phosphatase | H2O + phosphatidylinositol-3,4,5-trisphosphate → phosphatidylinositol-3,5-bisphosphate + Pi | cytosol | 3.1.3.67 | PTEN | -
HMR_6559 | H2O + phosphatidylinositol-4,5-bisphosphate → 1,2-diacylglycerol-LD-TAG pool + D-myo-inositol-1,4,5-trisphosphate | cytosol | 3.1.4.11 | PLCB4 or PLCH1 or PLCD4 or PLCG1 or PLCH2 or PLCB3 or PLCD3 or ENSG00000182621 or PLCD1 or ENSG00000197943 | -
HMR_6560 | D-myo-inositol-1,4,5-trisphosphate + H2O → 1D-myo-inositol-1,4-bisphosphate + Pi | cytosol | 3.1.3.56 | INPP5A or INPP5K or INPP5J | -
HMR_6561 | 1D-myo-inositol-1,4-bisphosphate + H2O → 1D-myo-inositol-4-phosphate + Pi | cytosol | 3.1.3.57 | INPP1 | -
HMR_6562 | 1D-myo-inositol-4-phosphate + H2O → inositol + Pi | cytosol | 3.1.3.25 | BPNT2 or IMPA1 or IMPA2 | -
HMR_6563 | ATP + D-myo-inositol-1,4,5-trisphosphate → 1D-myo-inositol-1,3,4,5-tetrakisphosphate + ADP | cytosol | 2.7.1.127 | ITPKC or ITPKA or ITPKB | -
HMR_6564 | 1D-myo-inositol-1,3,4,5-tetrakisphosphate + H2O → D-myo-inositol-1,4,5-trisphosphate + Pi | cytosol | 3.1.3.62 | MINPP1 | -
HMR_6573 | ATP + D-myo-inositol-1,4,5-trisphosphate → 1D-myo-inositol-1,4,5,6-tetrakisphosphate + ADP | cytosol | 2.7.1.151 | IPMK | -
HMR_6574 | 1D-myo-inositol-1,4,5,6-tetrakisphosphate + ATP → 1D-myo-inositol-1,3,4,5,6-pentakisphosphate + ADP | cytosol | 2.7.1.151 | IPMK | -
HMR_6576 | 1D-myo-inositol-1,3,4,5,6-pentakisphosphate + ATP → ADP + myo-inositol-hexakisphosphate | cytosol | 2.7.1.158 | IPPK | -
HMR_7652 | ATP + myo-inositol-hexakisphosphate → 5-pp-inspP5 + ADP | cytosol | 2.7.4.21 | IP6K2 or PPIP5K2 or PPIP5K1 or IP6K1 | -
HMR_7655 | 5-pp-inspP5 + H2O → myo-inositol-hexakisphosphate + Pi | cytosol | 3.6.1.52 | NUDT4 | -
HMR_7656 | 5-pp-inspP5 + ATP → 1D-myo-inositol-bisdiphosphate-tetrakisphosphate + ADP | cytosol | 2.7.4.24 | PPIP5K2 or PPIP5K1 | -
HMR_8835 | 1D-myo-inositol-bisdiphosphate-tetrakisphosphate + 2 H2O → 1D-myo-inositol-1,3,4,5,6-pentakisphosphate + Pi + PPi | cytosol | 2.7.4.21 | IP6K2 or PPIP5K2 or PPIP5K1 or IP6K1 | -
HMR_6565 | 1D-myo-inositol-1,3,4,5-tetrakisphosphate + H2O → 1D-myo-inositol-1,3,4-trisphosphate + Pi | cytosol | 3.1.3.56, 3.1.3.86 | INPP5A or INPP5K or INPP5J | -
HMR_6566 | 1D-myo-inositol-1,3,4-trisphosphate + ATP → 1D-myo-inositol-1,3,4,5-tetrakisphosphate + ADP | cytosol | 2.7.1.159 | ITPK1 | -
HMR_6567 | 1D-myo-inositol-1,3,4-trisphosphate + ATP → 1D-myo-inositol-1,3,4,6-tetrakisphosphate + ADP | cytosol | 2.7.1.159 | ITPK1 | -
HMR_6568 | 1D-myo-inositol-1,3,4,6-tetrakisphosphate + ATP → 1D-myo-inositol-1,3,4,5,6-pentakisphosphate + ADP | cytosol | 2.7.1.140 | IPMK | -
HMR_6569 | 1D-myo-inositol-1,3,4-trisphosphate + H2O → 1D-myo-inositol-3,4-bisphosphate + Pi | cytosol | 3.1.3.57 | INPP1 | -
HMR_6570 | 1D-myo-inositol-3,4-bisphosphate + H2O → 1D-myo-inositol-3-phosphate + Pi | cytosol | 3.1.3.66 | INPP4A or INPP4B | -
HMR_8822 | 1-phosphatidyl-1D-myo-inositol-4-phosphate + H2O → 1,2-diacylglycerol-LD-TAG pool + 1D-myo-inositol-1,4-bisphosphate | cytosol | 3.1.4.11 | PLCB4 or PLCH1 or PLCD4 or PLCG1 or PLCH2 or PLCB3 or PLCD3 or ENSG00000182621 or PLCD1 or ENSG00000197943 | -
HMR_8815 | 1-phosphatidyl-1D-myo-inositol-3-phosphate + ATP → ADP + phosphatidylinositol-3,5-bisphosphate | cytosol | 2.7.1.68 | PIP5K1A or PIP5KL1 or PIP5K1C | -
HMR_6581 | ATP + PI pool → 1-phosphatidyl-1D-myo-inositol-5-phosphate + ADP | endoplasmic reticulum | 2.7.1.68 | PIP5K1A or PIP5KL1 or PIP5K1C | -
HMR_6585 | 1-phosphatidyl-1D-myo-inositol-5-phosphate + H2O → PI pool + Pi | endoplasmic reticulum | 3.1.3.67 | PTEN | -

Genes: ISYNA1, BPNT2, IMPA1, IMPA2, PIK3C3, MTMR12, MTM1, PIKFYVE, MTMR7, PHPT1, MTMR1, MTMR2, TNS2, NT5DC3, FIG4, PLPPR5, NT5C, SGPP1, CTDSPL2, MTMR6, DUSP11, PTPDC1, SGPP2, MTMR14, INPPL1, PMPCA, INPP5F, NT5M, SACM1L, MDP1, PI4K2B, PI4KB, PI4K2A, PI4KA, PIK3C2A, PIK3C2B, INPP4A, INPP4B, PTEN, PIP5K1A, PIP5KL1, PIP5K1C, SYNJ2, OCRL, INPP5E, SYNJ1, INPP5B, PIP4P2, PIP4P1, ENSG00000141720, PIP4K2A, PIP4K2C, PIK3CB, PIK3R3, PIK3CA, PIK3R1, PLCB4, PLCH1, PLCD4, PLCG1, PLCH2, PLCB3, PLCD3, ENSG00000182621, PLCD1, ENSG00000197943, INPP5A, INPP5K, INPP5J, INPP1, ITPKC, ITPKA, ITPKB, MINPP1, ITPK1, IPMK, IPPK, IP6K2, PPIP5K2, PPIP5K1, IP6K1, NUDT4

Subsystem: Inositol phosphate metabolism